A KEGG organism pathway
Organism: Dictyoglomus thermophilum (Prokaryotes > Bacteria > Dictyoglomota > Dictyoglomus) (part 3 of 5)
The steps and any description are KEGG's general ones. This genome's genes are matched to them by orthology.

[Reaction sequence 31 (genes listed for only part of it)]
(8) 4-Amino-5-hydroxymethyl-2-methylpyrimidine diphosphate + 2-(2-Carboxy-4-methylthiazol-5-yl)ethyl phosphate <=> Thiamin monophosphate. 4-Amino-5-hydroxymethyl-2-methylpyrimidine diphosphate + 2-(2-Carboxy-4-methylthiazol-5-yl)ethyl phosphate <=> Thiamin monophosphate + Diphosphate + CO2 (R10712, EC 2.5.1.3). Catalysed by thiamine-phosphate pyrophosphorylase: thiE (DICTH_1552).
(9) Thiamin monophosphate <=> Thiamin diphosphate. Reaction R00617. No gene is listed for this step.

[Reaction sequence 32 (genes listed for only part of it)]
(1) IMP <=> Xanthosine 5'-phosphate. IMP + NAD+ + H2O <=> Xanthosine 5'-phosphate + NADH + H+ (R01130, EC 1.1.1.205). Catalysed by IMP dehydrogenase: guaB (DICTH_0584).
(2) Xanthosine 5'-phosphate <=> GMP. ATP + Xanthosine 5'-phosphate + Ammonia <=> AMP + Diphosphate + GMP (R01230, EC 6.3.5.2). Catalysed by GMP synthase (glutamine-hydrolysing): DICTH_1433. Alternatively: ATP + Xanthosine 5'-phosphate + L-Glutamine + H2O <=> AMP + Diphosphate + GMP + L-Glutamate (R01231, EC 6.3.5.2). Catalysed by GMP synthase (glutamine-hydrolysing): DICTH_1433.
(3) GMP <=> GDP. ATP + GMP <=> ADP + GDP (R00332, EC 2.7.4.8). Catalysed by guanylate kinase: DICTH_1338.
(4) GDP <=> GTP. Reaction R00330. No gene is listed for this step.

[Reaction sequence 33 (genes listed for only part of it)]
(1) D-Gluconic acid <=> 2-Dehydro-3-deoxy-D-gluconate. Reaction R01538. No gene is listed for this step.
(2) 2-Dehydro-3-deoxy-D-gluconate <=> 2-Dehydro-3-deoxy-6-phospho-D-gluconate. ATP + 2-Dehydro-3-deoxy-D-gluconate <=> ADP + 2-Dehydro-3-deoxy-6-phospho-D-gluconate (R01541, EC 2.7.1.45). Catalysed by 2-dehydro-3-deoxygluconokinase: DICTH_0321.
(3) 2-Dehydro-3-deoxy-6-phospho-D-gluconate <=> D-Glyceraldehyde 3-phosphate + Pyruvate (R05605, EC 4.1.2.14). Catalysed by 2-dehydro-3-deoxyphosphogluconate aldolase / (4S)-4-hydroxy-2-oxoglutarate aldolase: DICTH_0483.
(4) D-Glyceraldehyde 3-phosphate <=> 3-Phospho-D-glyceroyl phosphate. Reaction R01061 (gap), as in step 6 of reaction sequence 4.
(5) 3-Phospho-D-glyceroyl phosphate <=> 3-Phospho-D-glycerate. Reaction R01512 (pgk), as in step 7 of reaction sequence 4.

[Reaction sequence 34 (genes listed for only part of it)]
(1) UDP <=> dUDP. dUDP + Thioredoxin disulfide + H2O <=> Thioredoxin + UDP (R02018, EC 1.17.4.1). Catalysed by ribonucleoside-diphosphate reductase alpha chain: DICTH_1274.
(2) dUDP <=> dUTP. Reaction R02331. No gene is listed for this step.
(3) dUTP <=> dUMP. dUTP + H2O <=> dUMP + Diphosphate (R02100, EC 3.6.1.23). Catalysed by dUTP diphosphatase: DICTH_0673.
(4) dUMP <=> dTMP. 5,10-Methylenetetrahydrofolate + dUMP + NADPH + H+ <=> Tetrahydrofolate + dTMP + NADP+ (R06613, EC 2.1.1.148). Catalysed by thymidylate synthase (FAD): thyX (DICTH_0644).
(5) dTMP <=> dTDP. ATP + dTMP <=> ADP + dTDP (R02094, EC 2.7.4.9). Catalysed by dTMP kinase: tmk (DICTH_0630).
(6) dTDP <=> dTTP. Reaction R02093. No gene is listed for this step.

[Reaction sequence 35 (genes listed for only part of it)]
(1) AMP <=> IMP. Reaction R00181. No gene is listed for this step.
(2) IMP <=> Inosine. IMP + H2O <=> Inosine + Orthophosphate (R01126, EC 3.1.3.5). Catalysed by 5'/3'-nucleotidase: surE (DICTH_0980).
(3) From the substrate of step 1: AMP <=> Adenosine. AMP + H2O <=> Adenosine + Orthophosphate (R00183, EC 3.1.3.5). Catalysed by 5'/3'-nucleotidase: surE.
(4) Adenosine <=> Inosine. Adenosine + H2O <=> Inosine + Ammonia (R01560, EC 3.5.4.4). Catalysed by purine-nucleoside/S-methyl-5'-thioadenosine phosphorylase / adenosine deaminase: DICTH_1125.
(5) Inosine <=> Hypoxanthine. Inosine + Orthophosphate <=> Hypoxanthine + alpha-D-Ribose 1-phosphate (R01863, EC 2.4.2.1). Catalysed by purine-nucleoside/S-methyl-5'-thioadenosine phosphorylase / adenosine deaminase: DICTH_1125.
(6) Hypoxanthine <=> Xanthine. Reaction R01768 or R01769. No gene is listed for this step.
(7) Xanthine <=> Urate. Reaction R02103 or R02107. No gene is listed for this step.

[Reaction sequence 36]
(1) Chorismate <=> Prephenate (R01715, EC 5.4.99.5). Catalysed by chorismate mutase / prephenate dehydratase: DICTH_1531.
(2) Prephenate <=> 3-(4-Hydroxyphenyl)pyruvate. Prephenate + NAD+ <=> 3-(4-Hydroxyphenyl)pyruvate + CO2 + NADH + H+ (R01728, EC 1.3.1.12). Catalysed by prephenate dehydrogenase: DICTH_0916.
(3) 3-(4-Hydroxyphenyl)pyruvate <=> L-Tyrosine. L-Tyrosine + 2-Oxoglutarate <=> 3-(4-Hydroxyphenyl)pyruvate + L-Glutamate (R00734, EC 2.6.1.9). Catalysed by histidinol-phosphate aminotransferase: hisC.

[Reaction sequence 37]
(1) Dimethylallyl diphosphate + Isopentenyl diphosphate <=> Geranyl diphosphate. Dimethylallyl diphosphate + Isopentenyl diphosphate <=> Diphosphate + Geranyl diphosphate (R01658, EC 2.5.1.1). Catalysed by geranylgeranyl diphosphate synthase, type I: DICTH_1170.
(2) Geranyl diphosphate + Isopentenyl diphosphate <=> trans,trans-Farnesyl diphosphate. Geranyl diphosphate + Isopentenyl diphosphate <=> Diphosphate + trans,trans-Farnesyl diphosphate (R02003, EC 2.5.1.10). Catalysed by geranylgeranyl diphosphate synthase, type I: DICTH_1170.
(3) trans,trans-Farnesyl diphosphate + Isopentenyl diphosphate <=> Geranylgeranyl diphosphate. trans,trans-Farnesyl diphosphate + Isopentenyl diphosphate <=> Diphosphate + Geranylgeranyl diphosphate (R02061, EC 2.5.1.29). Catalysed by geranylgeranyl diphosphate synthase, type I: DICTH_1170.

[Reaction sequence 38 (genes listed for only part of it)]
(1) IMP <=> N6-(1,2-Dicarboxyethyl)-AMP. GTP + IMP + L-Aspartate <=> GDP + Orthophosphate + N6-(1,2-Dicarboxyethyl)-AMP (R01135, EC 6.3.4.4). Catalysed by adenylosuccinate synthase: purA (DICTH_0822).
(2) N6-(1,2-Dicarboxyethyl)-AMP <=> AMP. N6-(1,2-Dicarboxyethyl)-AMP <=> Fumarate + AMP (R01083, EC 4.3.2.2). Catalysed by adenylosuccinate lyase: purB.
(3) AMP <=> ADP. ATP + AMP <=> 2 ADP (R00127, EC 2.7.4.3). Catalysed by adenylate kinase: DICTH_0857.
(4) ADP <=> ATP. Reaction R00331. No gene is listed for this step.

[Reaction sequence 39 (genes listed for only part of it)]
(1) UMP <=> UDP. ATP + UMP <=> ADP + UDP (R00158, EC 2.7.4.22). Catalysed by uridylate kinase: pyrH (DICTH_1076).
(2) UDP <=> UTP. Reaction R00156. No gene is listed for this step.
(3) UTP <=> CTP. ATP + UTP + Ammonia <=> ADP + Orthophosphate + CTP (R00571, EC 6.3.4.2). Catalysed by CTP synthase: pyrG (DICTH_1209). Alternatively: ATP + UTP + L-Glutamine + H2O <=> ADP + Orthophosphate + CTP + L-Glutamate (R00573, EC 6.3.4.2). Catalysed by CTP synthase: pyrG.
(4) CTP <=> CDP. Reaction R00570. No gene is listed for this step.

[Reaction sequence 40 (genes listed for only part of it)]
(1) Sedoheptulose 7-phosphate <=> D-glycero-beta-D-manno-Heptose 7-phosphate (R05645, EC 5.3.1.28). Catalysed by D-sedoheptulose 7-phosphate isomerase: DICTH_0555.
(2) D-glycero-beta-D-manno-Heptose 7-phosphate <=> D-glycero-beta-D-manno-Heptose 1,7-bisphosphate. ATP + D-glycero-beta-D-manno-Heptose 7-phosphate <=> ADP + D-glycero-beta-D-manno-Heptose 1,7-bisphosphate (R05646, EC 2.7.1.167). Catalysed by D-glycero-beta-D-manno-heptose-7-phosphate kinase: rfaE_2 (DICTH_0554).
(3) D-glycero-beta-D-manno-Heptose 1,7-bisphosphate <=> D-glycero-beta-D-manno-Heptose 1-phosphate. Reaction R05647. No gene is listed for this step.
(4) D-glycero-beta-D-manno-Heptose 1-phosphate <=> ADP-D-glycero-beta-D-manno-heptose. ATP + D-glycero-beta-D-manno-Heptose 1-phosphate <=> Diphosphate + ADP-D-glycero-beta-D-manno-heptose (R05644, EC 2.7.7.70). Catalysed by D-glycero-beta-D-manno-heptose 1-phosphate adenylyltransferase: rfaE_1 (DICTH_0552).
(5) ADP-D-glycero-beta-D-manno-heptose <=> ADP-L-glycero-beta-D-manno-heptose. Reaction R05176. No gene is listed for this step.

[Reaction sequence 41 (genes listed for only part of it)]
(1) Pantothenate <=> D-4'-Phosphopantothenate. ATP + Pantothenate <=> ADP + D-4'-Phosphopantothenate (R03018, EC 2.7.1.33). Catalysed by type III pantothenate kinase: DICTH_1095.
(2) D-4'-Phosphopantothenate <=> (R)-4'-Phosphopantothenoyl-L-cysteine. Reaction R04230 or R04231. No gene is listed for this step.
(3) (R)-4'-Phosphopantothenoyl-L-cysteine <=> Pantetheine 4'-phosphate. Reaction R03269. No gene is listed for this step.
(4) Pantetheine 4'-phosphate <=> Dephospho-CoA. ATP + Pantetheine 4'-phosphate <=> Diphosphate + Dephospho-CoA (R03035, EC 2.7.7.3). Catalysed by pantetheine-phosphate adenylyltransferase: coaD (DICTH_1014).
(5) Dephospho-CoA <=> CoA. ATP + Dephospho-CoA <=> ADP + CoA (R00130, EC 2.7.1.24). Catalysed by dephospho-CoA kinase: coaE (DICTH_0730).

[Reaction sequence 42 (genes listed for only part of it)]
(1) Pyruvate <=> (R)-2-Methylmalate. Reaction R07399. No gene is listed for this step.
(2) (R)-2-Methylmalate <=> 2-Methylmaleate. (R)-2-Methylmalate <=> 2-Methylmaleate + H2O (R03896, EC 4.2.1.35). Catalysed by 3-isopropylmalate/(R)-2-methylmalate dehydratase large subunit: leuC, DICTH_1520; 3-isopropylmalate/(R)-2-methylmalate dehydratase small subunit: leuD, DICTH_1521.
(3) 2-Methylmaleate <=> D-erythro-3-Methylmalate. 2-Methylmaleate + H2O <=> D-erythro-3-Methylmalate (R03898, EC 4.2.1.35). Catalysed by 3-isopropylmalate/(R)-2-methylmalate dehydratase large subunit: leuC, DICTH_1520; 3-isopropylmalate/(R)-2-methylmalate dehydratase small subunit: leuD, DICTH_1521.
(4) D-erythro-3-Methylmalate <=> 2-Oxobutanoate. 2-Oxobutanoate + CO2 + NADH + H+ <=> D-erythro-3-Methylmalate + NAD+ (R00994, EC 1.1.1.85). Catalysed by 3-isopropylmalate dehydrogenase: leuB.

[Reaction sequence 43 (genes listed for only part of it)]
(1) 5-(2-Hydroxyethyl)-4-methylthiazole <=> 4-Methyl-5-(2-phosphooxyethyl)thiazole. Reaction R04448. No gene is listed for this step.
(2) New starting compound: 4-Amino-5-hydroxymethyl-2-methylpyrimidine <=> 4-Amino-2-methyl-5-(phosphooxymethyl)pyrimidine. ATP + 4-Amino-5-hydroxymethyl-2-methylpyrimidine <=> ADP + 4-Amino-2-methyl-5-(phosphooxymethyl)pyrimidine (R03471, EC 2.7.1.49). Catalysed by hydroxymethylpyrimidine/phosphomethylpyrimidine kinase: DICTH_1554.
(3) 4-Amino-2-methyl-5-(phosphooxymethyl)pyrimidine <=> 4-Amino-5-hydroxymethyl-2-methylpyrimidine diphosphate. Reaction R04509 (DICTH_1554), as in step 7 of reaction sequence 31.
(4) 4-Amino-5-hydroxymethyl-2-methylpyrimidine diphosphate + 4-Methyl-5-(2-phosphooxyethyl)thiazole <=> Thiamin monophosphate. 4-Amino-5-hydroxymethyl-2-methylpyrimidine diphosphate + 4-Methyl-5-(2-phosphooxyethyl)thiazole <=> Diphosphate + Thiamin monophosphate (R03223, EC 2.5.1.3). Catalysed by thiamine-phosphate pyrophosphorylase: thiE.

[Reaction sequence 44 (genes listed for only part of it)]
(1) L-Methionine <=> S-Adenosyl-L-methionine. Orthophosphate + Diphosphate + S-Adenosyl-L-methionine <=> ATP + L-Methionine + H2O (R00177, EC 2.5.1.6). Catalysed by S-adenosylmethionine synthetase: DICTH_0772.
(2) S-Adenosyl-L-methionine <=> S-Adenosyl-L-homocysteine. Reaction R04858. No gene is listed for this step.
(3) S-Adenosyl-L-homocysteine <=> L-Homocysteine. S-Adenosyl-L-homocysteine + H2O <=> Adenosine + L-Homocysteine (R00192, EC 3.13.2.1). Catalysed by adenosylhomocysteinase: ahcY (DICTH_0755).
(4) L-Serine + L-Homocysteine <=> L-Cystathionine. Reaction R01290. No gene is listed for this step.

[Reaction sequence 45 (genes listed for only part of it)]
(1) L-Arginine <=> Agmatine. Reaction R00566. No gene is listed for this step.
(2) Agmatine <=> Putrescine. Reaction R01157. No gene is listed for this step.
(3) New starting compound: S-Adenosyl-L-methionine <=> S-Adenosylmethioninamine. S-Adenosyl-L-methionine + H+ <=> S-Adenosylmethioninamine + CO2 (R00178, EC 4.1.1.50). Catalysed by S-adenosylmethionine decarboxylase: DICTH_1309, DICTH_1351.
(4) S-Adenosylmethioninamine + Putrescine <=> Spermidine. S-Adenosylmethioninamine + Putrescine <=> 5'-Methylthioadenosine + Spermidine (R01920, EC 2.5.1.16). Catalysed by spermidine synthase: DICTH_1287, DICTH_1350.

[Reaction sequence 46 (genes listed for only part of it)]
(1) Phosphoenolpyruvate <=> Oxaloacetate. Orthophosphate + Oxaloacetate <=> H2O + Phosphoenolpyruvate + CO2 (R00345, EC 4.1.1.31). Catalysed by phosphoenolpyruvate carboxylase: ppcA (DICTH_0332).
(2) Oxaloacetate <=> (S)-Malate. Reaction R00343. No gene is listed for this step.
(3) (S)-Malate <=> Pyruvate + CO2. Reaction R00216. No gene is listed for this step.
(4) Pyruvate <=> Phosphoenolpyruvate. ATP + Pyruvate + Orthophosphate <=> AMP + Phosphoenolpyruvate + Diphosphate (R00206, EC 2.7.9.1). Catalysed by pyruvate, orthophosphate dikinase: ppdK (DICTH_1202).

[Reaction sequence 47]
(1) Starch <=> D-Glucose 1-phosphate. Starch + Orthophosphate <=> Amylose + D-Glucose 1-phosphate (R02111, EC 2.4.1.1). Catalysed by glycogen phosphorylase: DICTH_1695; 4-alpha-glucanotransferase: DICTH_0745.
(2) D-Glucose 1-phosphate <=> D-Glucose 6-phosphate (R08639, EC 5.4.2.2). Catalysed by phosphomannomutase / phosphoglucomutase: DICTH_1769.

[Reaction sequence 48 (genes listed for only part of it)]
(1) Octanoyl-[acp] <=> [Lipoyl-carrier protein E2]-N6-octanoyl-L-lysine. Octanoyl-[acp] + Lipoyl-carrier protein E2 <=> [Lipoyl-carrier protein E2]-N6-octanoyl-L-lysine + Acyl-carrier protein (R12427, EC 2.3.1.181). Catalysed by lipoyl(octanoyl) transferase: lipB (DICTH_0601).
(2) [Lipoyl-carrier protein E2]-N6-octanoyl-L-lysine <=> Enzyme N6-(dihydrolipoyl)lysine. Reaction R12423. No gene is listed for this step.
(3) From the substrate of step 1: Octanoyl-[acp] <=> [Glycine cleavage system H]-N6-octanoyl-L-lysine. Octanoyl-[acp] + Glycine cleavage system H <=> [Glycine cleavage system H]-N6-octanoyl-L-lysine + Acyl-carrier protein (R12428, EC 2.3.1.181). Catalysed by lipoyl(octanoyl) transferase: lipB.
(4) [Glycine cleavage system H]-N6-octanoyl-L-lysine <=> Dihydrolipoylprotein. Reaction R12424. No gene is listed for this step.

[Reaction sequence 49 (genes listed for only part of it)]
(1) GMP <=> Guanosine. GMP + H2O <=> Guanosine + Orthophosphate (R01227, EC 3.1.3.5). Catalysed by 5'/3'-nucleotidase: surE.
(2) Guanosine <=> Guanine. Guanosine + Orthophosphate <=> Guanine + alpha-D-Ribose 1-phosphate (R02147, EC 2.4.2.1). Catalysed by purine-nucleoside/S-methyl-5'-thioadenosine phosphorylase / adenosine deaminase: DICTH_1125.
(3) Guanine <=> Xanthine. Reaction R01676. No gene is listed for this step.
(4) Xanthine <=> Urate. Reaction R02103 or R02107. No gene is listed for this step.

[Further reactions]
Succinate <=> Fumarate. Quinone + Succinate <=> Hydroquinone + Fumarate (R02164, EC 1.3.5.1). Catalysed by succinate dehydrogenase flavoprotein subunit: DICTH_0324.
Fumarate <=> (S)-Malate. (S)-Malate <=> Fumarate + H2O (R01082, EC 4.2.1.2). Catalysed by fumarate hydratase subunit alpha: DICTH_1226; fumarate hydratase subunit beta: DICTH_1225.
Succinyl-CoA <=> 2-Oxoglutarate. 2 Reduced ferredoxin + Succinyl-CoA + CO2 + 2 H+ <=> 2 Oxidized ferredoxin + 2-Oxoglutarate + CoA (R01197, EC 1.2.7.11, 1.2.7.3). Catalysed by 2-oxoglutarate/2-oxoacid ferredoxin oxidoreductase subunit alpha: DICTH_1571; 2-oxoglutarate/2-oxoacid ferredoxin oxidoreductase subunit beta: DICTH_1570.
2-Oxoglutarate <=> Isocitrate. Isocitrate + NADP+ <=> 2-Oxoglutarate + CO2 + NADPH + H+ (R00267, EC 1.1.1.42). Catalysed by isocitrate dehydrogenase: DICTH_1941.
2-Oxoglutarate + Acetyl-CoA <=> (R)-2-Hydroxybutane-1,2,4-tricarboxylate. Acetyl-CoA + H2O + 2-Oxoglutarate <=> (R)-2-Hydroxybutane-1,2,4-tricarboxylate + CoA (R00271, EC 2.3.3.14). Catalysed by homocitrate synthase NifV: nifV (DICTH_1519).
Isocitrate <=> Oxalosuccinate. Isocitrate + NADP+ <=> Oxalosuccinate + NADPH + H+ (R01899, EC 1.1.1.42). Catalysed by isocitrate dehydrogenase: DICTH_1941.
Oxalosuccinate <=> 2-Oxoglutarate. Oxalosuccinate <=> 2-Oxoglutarate + CO2 (R00268, EC 1.1.1.42). Catalysed by isocitrate dehydrogenase: DICTH_1941.
2-Oxoglutarate <=> L-Glutamate. L-Glutamate + NADP+ + H2O <=> 2-Oxoglutarate + Ammonia + NADPH + H+ (R00248, EC 1.4.1.13). Catalysed by glutamate synthase (NADPH) small chain: gltA (DICTH_0931).
L-Glutamate <=> L-threo-3-Methylaspartate. L-threo-3-Methylaspartate <=> L-Glutamate (R00262, EC 5.4.99.1). Catalysed by methylaspartate mutase sigma subunit: mamA (DICTH_1232); methylaspartate mutase epsilon subunit: DICTH_1230.
L-threo-3-Methylaspartate <=> Mesaconate. L-threo-3-Methylaspartate <=> Mesaconate + Ammonia (R03696, EC 4.3.1.2). Catalysed by methylaspartate ammonia-lyase: DICTH_1229.
D-Erythrose 4-phosphate + Glycerone phosphate <=> Sedoheptulose 1,7-bisphosphate. Sedoheptulose 1,7-bisphosphate <=> Glycerone phosphate + D-Erythrose 4-phosphate (R01829, EC 4.1.2.13). Catalysed by fructose-bisphosphate aldolase, class II: fba.
5'-Methylthioadenosine <=> S-Methyl-5-thio-D-ribose 1-phosphate. 5'-Methylthioadenosine + Orthophosphate <=> Adenine + S-Methyl-5-thio-D-ribose 1-phosphate (R01402, EC 2.4.2.28). Catalysed by purine-nucleoside/S-methyl-5'-thioadenosine phosphorylase / adenosine deaminase: DICTH_1125.
S-Methyl-5-thio-D-ribose 1-phosphate <=> S-Methyl-5-thio-D-ribulose 1-phosphate (R04420, EC 5.3.1.23). Catalysed by methylthioribose-1-phosphate isomerase: DICTH_0780.
L-2-Aminoadipate <=> 2-Oxoadipate. L-2-Aminoadipate + 2-Oxoglutarate <=> 2-Oxoadipate + L-Glutamate (R01939, EC 2.6.1.39). Catalysed by 2-aminoadipate transaminase: DICTH_0711.
D-Glycerate <=> 2-Phospho-D-glycerate. D-Glycerate + ATP <=> 2-Phospho-D-glycerate + ADP (R08572, EC 2.7.1.165). Catalysed by glycerate 2-kinase: DICTH_0141.
UDP-N-acetyl-alpha-D-glucosamine <=> UDP-3-O-(3-hydroxytetradecanoyl)-N-acetylglucosamine. (3R)-3-Hydroxytetradecanoyl-[acyl-carrier protein] + UDP-N-acetyl-alpha-D-glucosamine <=> Acyl-carrier protein + UDP-3-O-(3-hydroxytetradecanoyl)-N-acetylglucosamine (R04567, EC 2.3.1.129). Catalysed by UDP-N-acetylglucosamine acyltransferase: lpxA (DICTH_0664).
UDP-3-O-(3-hydroxytetradecanoyl)-N-acetylglucosamine <=> UDP-3-O-(3-hydroxytetradecanoyl)-D-glucosamine. UDP-3-O-(3-hydroxytetradecanoyl)-N-acetylglucosamine + H2O <=> UDP-3-O-(3-hydroxytetradecanoyl)-D-glucosamine + Acetate (R04587, EC 3.5.1.108). Catalysed by UDP-3-O-[3-hydroxymyristoyl] N-acetylglucosamine deacetylase: lpxC (DICTH_0662).
UDP-3-O-(3-hydroxytetradecanoyl)-D-glucosamine <=> UDP-2,3-bis(3-hydroxytetradecanoyl)glucosamine. UDP-3-O-(3-hydroxytetradecanoyl)-D-glucosamine + (3R)-3-Hydroxytetradecanoyl-[acyl-carrier protein] <=> UDP-2,3-bis(3-hydroxytetradecanoyl)glucosamine + Acyl-carrier protein (R04550, EC 2.3.1.191). Catalysed by UDP-3-O-[3-hydroxymyristoyl] glucosamine N-acyltransferase: lpxD (DICTH_0661).
UDP-2,3-bis(3-hydroxytetradecanoyl)glucosamine + Lipid X <=> Lipid A disaccharide. UDP-2,3-bis(3-hydroxytetradecanoyl)glucosamine + Lipid X <=> UDP + Lipid A disaccharide (R04606, EC 2.4.1.182). Catalysed by lipid-A-disaccharide synthase: lpxB (DICTH_0665).
L-Glutamate <=> L-Glutamyl-tRNA(Glu). tRNA(Glu) + L-Glutamate + ATP <=> L-Glutamyl-tRNA(Glu) + Diphosphate + AMP (R05578, EC 6.1.1.24). Catalysed by nondiscriminating glutamyl-tRNA synthetase: gltX (DICTH_1169).
Uroporphyrinogen III <=> Coproporphyrinogen III. Uroporphyrinogen III <=> Coproporphyrinogen III + 4 CO2 (R03197, EC 4.1.1.37). Catalysed by uroporphyrinogen decarboxylase: DICTH_0567.
Glyoxylate + L-Glutamate <=> 2-Oxoglutarate + Glycine. Glycine + 2-Oxoglutarate <=> Glyoxylate + L-Glutamate (R00372, EC 2.6.1.-). Catalysed by 2-aminoadipate transaminase: DICTH_0711.
Glyoxylate <=> Glycine. L-Alanine + Glyoxylate <=> Pyruvate + Glycine (R00369, EC 2.6.1.-). Catalysed by 2-aminoadipate transaminase: DICTH_0711.
Uridine <=> alpha-D-Ribose 1-phosphate. Uridine + Orthophosphate <=> Uracil + alpha-D-Ribose 1-phosphate (R01876, EC 2.4.2.2). Catalysed by pyrimidine-nucleoside phosphorylase: DICTH_1361.
D-Ribulose 1-phosphate <=> Glycerone phosphate. D-Ribulose 1-phosphate <=> Glycerone phosphate + Glycolaldehyde (R12696, EC 4.1.2.17). Catalysed by L-fuculose-phosphate aldolase: DICTH_0307.
Riboflavin <=> FMN. ATP + Riboflavin <=> ADP + FMN (R00549, EC 2.7.1.26). Catalysed by riboflavin kinase / FMN adenylyltransferase: DICTH_1088.
FMN <=> FAD. ATP + FMN <=> Diphosphate + FAD (R00161, EC 2.7.7.2). Catalysed by riboflavin kinase / FMN adenylyltransferase: DICTH_1088.
UDP-glucose <=> UDP-glucuronate. UDP-glucose + H2O + 2 NAD+ <=> UDP-glucuronate + 2 NADH + 2 H+ (R00286, EC 1.1.1.22). Catalysed by UDPglucose 6-dehydrogenase: DICTH_0556.
beta-D-Glucuronoside <=> D-Glucuronate. H2O + beta-D-Glucuronoside <=> D-Glucuronate + Alcohol (R01478, EC 3.2.1.31). Catalysed by beta-glucuronidase: DICTH_1429.
Xylitol <=> D-Xylulose. Xylitol + NAD+ <=> D-Xylulose + NADH + H+ (R01896, EC 1.1.1.14). Catalysed by L-iditol 2-dehydrogenase: DICTH_0120.
D-Xylulose <=> D-Xylulose 5-phosphate. ATP + D-Xylulose <=> ADP + D-Xylulose 5-phosphate (R01639, EC 2.7.1.17). Catalysed by xylulokinase: xylB (DICTH_0771).
N-Succinyl-2-L-amino-6-oxoheptanedioate <=> N-Succinyl-LL-2,6-diaminoheptanedioate. N-Succinyl-LL-2,6-diaminoheptanedioate + 2-Oxoglutarate <=> N-Succinyl-2-L-amino-6-oxoheptanedioate + L-Glutamate (R04475, EC 2.6.1.17). Catalysed by acetylornithine/N-succinyldiaminopimelate aminotransferase: DICTH_1674.
Cob(II)yrinate a,c diamide <=> Adenosyl cobyrinate a,c diamide. 2 ATP + 2 Cob(II)yrinate a,c diamide + [Reduced NADPH---hemoprotein reductase] <=> 2 Triphosphate + 2 Adenosyl cobyrinate a,c diamide + [Oxidized NADPH---hemoprotein reductase] (R12184, EC 2.5.1.17). Catalysed by cob(I)alamin adenosyltransferase: DICTH_1739.
(GlcA)2 (GlcNAc)1 (S)1 <=> (GlcA)1 (GlcNAc)1 (S)1. G13040 + H2O <=> G09660 + D-Glucuronate (R07818, EC 3.2.1.31). Catalysed by beta-glucuronidase: DICTH_1429.
L-Formylkynurenine <=> L-Kynurenine. L-Formylkynurenine + H2O <=> Formate + L-Kynurenine (R01959, EC 3.5.1.9). Catalysed by arylformamidase: DICTH_0776.
ADP <=> dADP. dADP + Thioredoxin disulfide + H2O <=> Thioredoxin + ADP (R02017, EC 1.17.4.1). Catalysed by ribonucleoside-diphosphate reductase alpha chain: DICTH_1274.
GDP <=> dGDP. dGDP + Thioredoxin disulfide + H2O <=> GDP + Thioredoxin (R02019, EC 1.17.4.1). Catalysed by ribonucleoside-diphosphate reductase alpha chain: DICTH_1274.
CDP <=> dCDP. dCDP + Thioredoxin disulfide + H2O <=> Thioredoxin + CDP (R02024, EC 1.17.4.1). Catalysed by ribonucleoside-diphosphate reductase alpha chain: DICTH_1274.
L-Leucine <=> 4-Methyl-2-oxopentanoate. L-Leucine + 2-Oxoglutarate <=> 4-Methyl-2-oxopentanoate + L-Glutamate (R01090, EC 2.6.1.42). Catalysed by branched-chain amino acid aminotransferase: ilvE.
4-Methyl-2-oxopentanoate + Thiamin diphosphate <=> 3-Methyl-1-hydroxybutyl-ThPP + CO2 (R07601, EC 1.2.4.4). Catalysed by 2-oxoisovalerate dehydrogenase E1 component: DICTH_0301.
3-Methyl-1-hydroxybutyl-ThPP + Enzyme N6-(lipoyl)lysine <=> [Dihydrolipoyllysine-residue (2-methylpropanoyl)transferase] S-(3-methylbutanoyl)dihydrolipoyllysine + Thiamin diphosphate (R07602, EC 1.2.4.4). Catalysed by 2-oxoisovalerate dehydrogenase E1 component: DICTH_0301.
CO2 <=> Formylmethanofuran. Formylmethanofuran + 2 Oxidized ferredoxin + H2O <=> Methanofuran + 2 Reduced ferredoxin + CO2 + 2 H+ (R03015, EC 1.2.7.12). Catalysed by formylmethanofuran dehydrogenase subunit E: DICTH_1969.
Anthraniloyl-CoA <=> 2-Methylquinolin-4-ol. Anthraniloyl-CoA + 2 Malonyl-CoA <=> 2-Methylquinolin-4-ol + 3 CO2 + 3 CoA (R12049, EC 2.3.1.-). Catalysed by acyl carrier protein: acpP (DICTH_0795).
Indoleglycerol phosphate <=> Indole. Indoleglycerol phosphate <=> Indole + D-Glyceraldehyde 3-phosphate (R02340, EC 4.2.1.20). Catalysed by tryptophan synthase alpha chain: trpA; tryptophan synthase beta chain: trpB; tryptophan synthase beta chain: DICTH_1154.
7,8-Dihydroneopterin 3'-triphosphate <=> 6-Carboxy-5,6,7,8-tetrahydropterin. 7,8-Dihydroneopterin 3'-triphosphate + H2O <=> 6-Carboxy-5,6,7,8-tetrahydropterin + Acetaldehyde + Triphosphate (R09959, EC 4.1.2.50). Catalysed by 6-pyruvoyltetrahydropterin/6-carboxytetrahydropterin synthase: DICTH_0459.
Acetate <=> Acetyl phosphate. ATP + Acetate <=> ADP + Acetyl phosphate (R00315, EC 2.7.2.1). Catalysed by acetate kinase: ackA (DICTH_0789).
CO2 <=> CO. CO + H2O + 2 Oxidized ferredoxin <=> CO2 + 2 Reduced ferredoxin + 2 H+ (R07157, EC 1.2.7.4). Catalysed by anaerobic carbon-monoxide dehydrogenase iron sulfur subunit: DICTH_0169.
5,10-Methylenetetrahydrofolate <=> 5-Methyltetrahydrofolate. 5-Methyltetrahydrofolate + NAD+ <=> 5,10-Methylenetetrahydrofolate + NADH + H+ (R07168, EC 1.5.1.54). Catalysed by methylenetetrahydrofolate reductase (NADH): DICTH_1524.
Thiamin monophosphate <=> Thiamine. Thiamin monophosphate + H2O <=> Thiamine + Orthophosphate (R02135, EC 3.1.3.1). Catalysed by alkaline phosphatase: DICTH_0398.
Thiamine <=> Thiamin diphosphate. ATP + Thiamine <=> AMP + Thiamin diphosphate (R00619, EC 2.7.6.2). Catalysed by thiamine pyrophosphokinase: DICTH_1158.
Amylose <=> Starch (R02110, EC 2.4.1.18). Catalysed by 1,4-alpha-glucan branching enzyme: DICTH_0744.
L-Threonine <=> 2-Oxobutanoate. L-Threonine <=> 2-Oxobutanoate + Ammonia (R00996, EC 4.3.1.19). Catalysed by threonine dehydratase: ilvA (DICTH_1384).
(Gal)1 (GlcNAc)2 (S)1 <=> (Gal)1 (GlcNAc)1 (S)1. G13074 + H2O <=> G01391 + N-Acetyl-D-glucosamine (R07809, EC 3.2.1.52). Catalysed by hexosaminidase: DICTH_1952.
(Gal)1 (GlcNAc)2 (S)2 <=> (Gal)1 (GlcNAc)1 (S)1. G13073 + H2O <=> G01391 + N-Acetyl-D-glucosamine 6-sulfate (R07810, EC 3.2.1.52). Catalysed by hexosaminidase: DICTH_1952.
7,8-Dihydroneopterin 3'-triphosphate <=> 6-Pyruvoyltetrahydropterin. 7,8-Dihydroneopterin 3'-triphosphate <=> 6-Pyruvoyltetrahydropterin + Triphosphate (R04286, EC 4.2.3.12). Catalysed by 6-pyruvoyltetrahydropterin/6-carboxytetrahydropterin synthase: DICTH_0459.
Ammonia <=> L-Glutamine. ATP + L-Glutamate + Ammonia <=> ADP + Orthophosphate + L-Glutamine (R00253, EC 6.3.1.2). Catalysed by glutamine synthetase: glnA_1 (DICTH_0173), glnA_2 (DICTH_1907).
Palmitoyl-CoA <=> 3-Dehydrosphinganine. Palmitoyl-CoA + L-Serine <=> 3-Dehydrosphinganine + CoA + CO2 (R01281, EC 2.3.1.50). Catalysed by serine palmitoyltransferase: DICTH_0538.
Ascorbate <=> L-Ascorbate 6-phosphate. Protein N(pi)-phospho-L-histidine + Ascorbate <=> Protein histidine + L-Ascorbate 6-phosphate (R07671, EC 2.7.1.194). Catalysed by ascorbate PTS system EIIB component: DICTH_0086; ascorbate PTS system EIIC component: DICTH_0087.
L-Ribulose 5-phosphate <=> D-Xylulose 5-phosphate (R05850, EC 5.1.3.4). Catalysed by L-ribulose-5-phosphate 4-epimerase: DICTH_1621.
L-Serine <=> Pyruvate. L-Serine <=> Pyruvate + Ammonia (R00220, EC 4.3.1.19). Catalysed by threonine dehydratase: ilvA.
UDP-2-acetamido-3-amino-2,3-dideoxy-alpha-D-glucuronate <=> UDP-2,3-diacetamido-2,3-dideoxy-alpha-D-glucuronate. Acetyl-CoA + UDP-2-acetamido-3-amino-2,3-dideoxy-alpha-D-glucuronate <=> CoA + UDP-2,3-diacetamido-2,3-dideoxy-alpha-D-glucuronate (R10100, EC 2.3.1.201). Catalysed by UDP-2-acetamido-3-amino-2,3-dideoxy-glucuronate N-acetyltransferase: DICTH_0434.
UDP-2,3-diacetamido-2,3-dideoxy-alpha-D-glucuronate <=> UDP-2,3-diacetamido-2,3-dideoxy-alpha-D-mannuronate (R09600, EC 5.1.3.23). Catalysed by UDP-GlcNAc3NAcA epimerase: DICTH_0427.
1D-myo-Inositol 3-phosphate <=> myo-Inositol. 1D-myo-Inositol 3-phosphate + H2O <=> myo-Inositol + Orthophosphate (R01187, EC 3.1.3.25). Catalysed by myo-inositol-1(or 4)-monophosphatase: DICTH_0748.
UDP-alpha-D-galactose <=> UDP-glucose. UDP-glucose <=> UDP-alpha-D-galactose (R00291, EC 5.1.3.2). Catalysed by UDP-glucose 4-epimerase: galE (DICTH_1238).
1-Acyl-sn-glycerol 3-phosphate <=> Phosphatidate. Phosphatidate + CoA <=> 1-Acyl-sn-glycerol 3-phosphate + Acyl-CoA (R02241, EC 2.3.1.51). Catalysed by 1-acyl-sn-glycerol-3-phosphate acyltransferase: DICTH_1028, DICTH_1029.
(S)-1-Pyrroline-5-carboxylate <=> L-Proline. L-Proline + NAD+ <=> (S)-1-Pyrroline-5-carboxylate + NADH + H+ (R01248, EC 1.5.1.2). Catalysed by pyrroline-5-carboxylate reductase: proC.
Sedoheptulose 7-phosphate <=> D-glycero-alpha-D-manno-Heptose 7-phosphate (R09769, EC 5.3.1.28). Catalysed by D-sedoheptulose 7-phosphate isomerase: DICTH_0555.
3-Phospho-D-glycerate <=> 3-Phosphonooxypyruvate. 3-Phospho-D-glycerate + NAD+ <=> 3-Phosphonooxypyruvate + NADH + H+ (R01513, EC 1.1.1.95). Catalysed by D-3-phosphoglycerate dehydrogenase / 2-oxoglutarate reductase: serA (DICTH_1741).
Prephenate <=> Phenylpyruvate. Prephenate <=> Phenylpyruvate + H2O + CO2 (R01373, EC 4.2.1.51). Catalysed by chorismate mutase / prephenate dehydratase: DICTH_1531.
Phenylpyruvate <=> L-Phenylalanine. L-Phenylalanine + 2-Oxoglutarate <=> Phenylpyruvate + L-Glutamate (R00694, EC 2.6.1.9). Catalysed by histidinol-phosphate aminotransferase: hisC.

This pathway is Metabolic pathways - Dictyoglomus thermophilum.
KEGG pathway dth01100
